B_producta (DriesClose/Validation-PaRMMoSaHN): ISOBILE-BIOSYN
Organism: an organism or community that the file does not name
6 reactions and 5 genes.

reaction | equation | compartment | EC | gene rule | PMID
3alpha-Hydroxy-5beta-cholanate:NAD+ oxidoreductase | NAD + Lithocholate <-> H+ + NADH + 3-Oxo-5beta-cholanate | cytosol | 1.1.1.52 | OCPOBL_03325 or OCPOBL_15240 or OCPOBL_19790 | -
lithocholate dehydrogenase | NADP + Lithocholate <-> H+ + NADPH + 3-Oxo-5beta-cholanate | cytosol | 1.1.1.392 | OCPOBL_03325 or OCPOBL_15240 | -
3beta-hydroxycholanate 3-dehydrogenase (NAD+) forming isoLCA | NAD + Isolithocholate <-> H+ + NADH + 3-Oxo-5beta-cholanate | cytosol | 1.1.1.391 | OCPOBL_19790 or OCPOBL_27160 or OCPOBL_27470 | -
3beta-hydroxycholanate 3-dehydrogenase (NAD+) forming isoDCA | NAD + 3beta,12alpha-dihydroxy-5beta-cholan-24-oate <-> H+ + NADH + (5beta,12alpha)-12-hydroxy-3-oxocholan-24-oate | cytosol | 1.1.1.391 | OCPOBL_19790 or OCPOBL_27160 or OCPOBL_27470 | -
3alpha-hydroxycholanate dehydrogenase (NADP+) utilizing DCA | NADP + Deoxycholate <-> H+ + NADPH + (5beta,12alpha)-12-hydroxy-3-oxocholan-24-oate | cytosol | 1.1.1.392 | OCPOBL_03325 or OCPOBL_15240 | -
3alpha-hydroxycholanate dehydrogenase (NAD+) utilizing DCA | NAD + Deoxycholate <-> H+ + NADH + (5beta,12alpha)-12-hydroxy-3-oxocholan-24-oate | cytosol | - | OCPOBL_03325 or OCPOBL_15240 or OCPOBL_19790 | -